# Cardiolipin Biosynthesis CL(18:1(9Z)/22:5(7Z,10Z,13Z,16Z,19Z)/20:4(5Z,8Z,11Z,14Z)/14:0) (SMP0655230)

Organism: Rattus norvegicus
Category: Metabolite Pathway / Metabolic

## Description
Cardiolipin (CL) is an important component of the inner mitochondrial membrane where it constitutes about 20% of the total lipid composition. It is essential for the optimal function of numerous enzymes that are involved in mitochondrial energy metabolism (Wikipedia). Cardiolipin biosynthesis occurs mainly in the mitochondria, but there also exists an alternative synthesis route for CDP-diacylglycerol that takes place in the endoplasmic reticulum. This second route may supplement this pathway. All membrane-localized enzymes are coloured dark green in the image. First, dihydroxyacetone phosphate (or glycerone phosphate) from glycolysis is used by the cytosolic enzyme glycerol-3-phosphate dehydrogenase [NAD(+)] to synthesize sn-glycerol 3-phosphate. Second, the mitochondrial outer membrane enzyme glycerol-3-phosphate acyltransferase esterifies an acyl-group to the sn-1 position of sn-glycerol 3-phosphate to form 1-acyl-sn-glycerol 3-phosphate (lysophosphatidic acid or LPA). Third, the enzyme 1-acyl-sn-glycerol-3-phosphate acyltransferase converts LPA into phosphatidic acid (PA or 1,2-diacyl-sn-glycerol 3-phosphate) by esterifying an acyl-group to the sn-2 position of the glycerol backbone. PA is then transferred to the inner mitochondrial membrane to continue cardiolipin synthesis. Fourth, magnesium-dependent phosphatidate cytidylyltransferase catalyzes the conversion of PA into CDP-diacylglycerol. Fifth, CDP-diacylglycerol--glycerol-3-phosphate 3-phosphatidyltransferase synthesizes phosphatidylglycerophosphate (PGP). Sixth, phosphatidylglycerophosphatase and protein-tyrosine phosphatase dephosphorylates PGP to form phosphatidylglycerol (PG). Last, cardiolipin synthase catalyzes the synthesis of cardiolipin by transferring a phosphatidyl group from a second CDP-diacylglycerol to PG. It requires a divalent metal cation cofactor.

## References
PMID 15057822, PMID 22673903, PMID 15489334, PMID 15632090